Cardiolipin Biosynthesis CL(14:0/15:0/i-17:0/24:0) (PW201286)

Organism: Homo sapiens
Category: Metabolic

Summary
Cardiolipin (CL) is an important component of the inner mitochondrial membrane where it constitutes about 20% of the total lipid composition. It is essential for the optimal function of numerous enzymes that are involved in mitochondrial energy metabolism (Wikipedia). Cardiolipin biosynthesis occurs mainly in the mitochondria, but there also exists an alternative synthesis route for CDP-diacylglycerol that takes place in the endoplasmic reticulum. This second route may supplement this pathway. All membrane-localized enzymes are coloured dark green in the image. First, dihydroxyacetone phosphate (or glycerone phosphate) from glycolysis is used by the cytosolic enzyme glycerol-3-phosphate dehydrogenase [NAD(+)] to synthesize sn-glycerol 3-phosphate. Second, the mitochondrial outer membrane enzyme glycerol-3-phosphate acyltransferase esterifies an acyl-group to the sn-1 position of sn-glycerol 3-phosphate to form 1-acyl-sn-glycerol 3-phosphate (lysophosphatidic acid or LPA). Third, the enzyme 1-acyl-sn-glycerol-3-phosphate acyltransferase converts LPA into phosphatidic acid (PA or 1,2-diacyl-sn-glycerol 3-phosphate) by esterifying an acyl-group to the sn-2 position of the glycerol backbone. PA is then transferred to the inner mitochondrial membrane to continue cardiolipin synthesis. Fourth, magnesium-dependent phosphatidate cytidylyltransferase catalyzes the conversion of PA into CDP-diacylglycerol. Fifth, CDP-diacylglycerol--glycerol-3-phosphate 3-phosphatidyltransferase synthesizes phosphatidylglycerophosphate (PGP). Sixth, phosphatidylglycerophosphatase and protein-tyrosine phosphatase dephosphorylates PGP to form phosphatidylglycerol (PG). Last, cardiolipin synthase catalyzes the synthesis of cardiolipin by transferring a phosphatidyl group from a second CDP-diacylglycerol to PG. It requires a divalent metal cation cofactor.

References
PMID 16678169, PMID 21173190, PMID 22409430, PMID 18238778, PMID 16460752